AGORA2 Staphylococcus aureus M1: Glycolysis/gluconeogenesis
Organism: Staphylococcus aureus M1
33 reactions and 32 genes.

1. 6-phospho-beta-glucosidase, EC 3.2.1.86
   Water + Salicin 6-phosphate -> 2-(Hydroxymethyl)phenol + D-Glucose 6-phosphate  (cytosol)
   Genes: BN843_RS01385

2. alpha-D-Glucose 6-phosphate ketol-isomerase, EC 5.3.1.9
   D-Glucose 6-phosphate <-> beta-D-glucose 6-phosphate  (cytosol)
   Genes: BN843_RS04575

3. beta-D-Glucose 6-phosphate ketol-isomerase, EC 5.3.1.9
   beta-D-glucose 6-phosphate <-> D-Fructose 6-phosphate  (cytosol)
   Genes: BN843_RS04575

4. Phosphofructokinase, EC 2.7.1.11
   ATP + D-Fructose 6-phosphate -> ADP + D-Fructose 1,6-bisphosphate + proton  (cytosol)
   Genes: 1305598.3.1685_22.peg

5. Fructose-Bisphosphate Aldolase, EC 4.1.2.13
   D-Fructose 1,6-bisphosphate <-> Dihydroxyacetone phosphate + Glyceraldehyde 3-phosphate  (cytosol)
   Genes: 1305598.3.2107_5.peg or 1305598.3.2581_4.peg

6. Triose-Phosphate Isomerase, EC 5.3.1.1
   Dihydroxyacetone phosphate <-> Glyceraldehyde 3-phosphate  (cytosol)
   Genes: 1305598.3.762_45.peg

7. Glyceraldehyde-3-Phosphate Dehydrogenase, EC 1.2.1.12, 1.2.1.59
   Glyceraldehyde 3-phosphate + Nicotinamide adenine dinucleotide + hydrogenphosphate <-> 3-Phospho-D-glyceroyl phosphate + proton + Nicotinamide adenine dinucleotide - reduced  (cytosol)

8. Acylphosphatase, EC 3.6.1.7
   3-Phospho-D-glyceroyl phosphate + Water -> 3-Phospho-D-glycerate + proton + hydrogenphosphate  (cytosol)
   Genes: BN843_RS06955

9. Phosphoglycerate Kinase, EC 2.7.2.3
   3-Phospho-D-glycerate + ATP <-> 3-Phospho-D-glyceroyl phosphate + ADP  (cytosol)
   Genes: 1305598.3.761_30.peg

10. D-Glyceraldehyde-3-phosphate:NADP+ oxidoreductase(phosphorylating), EC 1.2.1.13, 1.2.1.59
   Glyceraldehyde 3-phosphate + Nicotinamide adenine dinucleotide phosphate + hydrogenphosphate <-> 3-Phospho-D-glyceroyl phosphate + proton + Nicotinamide adenine dinucleotide phosphate - reduced  (cytosol)
   Genes: 1305598.3.1910_12.peg

11. Phosphoglycerate Mutase, EC 5.4.2.1, 5.4.2.11, 5.4.2.12
   D-Glycerate 2-phosphate <-> 3-Phospho-D-glycerate  (cytosol)
   Genes: 1305598.3.2396_33.peg or 1305598.3.763_34.peg

12. Fructose-Bisphosphatase, EC 3.1.3.11
   D-Fructose 1,6-bisphosphate + Water -> D-Fructose 6-phosphate + hydrogenphosphate  (cytosol)
   Genes: 1305598.3.2490_9.peg

13. Glucose-6-Phosphate Isomerase, EC 5.3.1.9
   D-Glucose 6-phosphate <-> D-Fructose 6-phosphate  (cytosol)
   Genes: 1305598.3.853_27.peg

14. Phosphoglucomutase, EC 5.4.2.2, 5.4.2.5, 5.4.2.8
   D-Glucose 1-phosphate <-> D-Glucose 6-phosphate  (cytosol)

15. Salicin 6 phosphate glucohydrolase, EC 3.2.1.86
   Water + Salicin 6-phosphate -> 2-(Hydroxymethyl)phenol + beta-D-glucose 6-phosphate  (cytosol)
   Genes: BN843_RS01385

16. Arbutin 6-phosphate glucohydrolase, EC 3.2.1.86
   Arbutin 6-phosphate + Water -> D-Glucose 6-phosphate + Hydroquinone  (cytosol)
   Genes: BN843_RS01385

17. Arbutin 6-phosphate glucohydrolase, EC 3.2.1.86
   Arbutin 6-phosphate + Water -> beta-D-glucose 6-phosphate + Hydroquinone  (cytosol)
   Genes: BN843_RS01385

18. alcohol dehydrogenase (ethanol), EC 1.1.1.1, 1.1.1.71
   Ethanol + Nicotinamide adenine dinucleotide <-> Acetaldehyde + proton + Nicotinamide adenine dinucleotide - reduced  (cytosol)
   Genes: BN843_RS00800 or BN843_RS03175

19. Aldehyde Dehydrogenase (Acetaldehyde, NAD), EC 1.2.1.3, 1.2.1.5
   Acetaldehyde + Water + Nicotinamide adenine dinucleotide -> Acetate + 2 proton + Nicotinamide adenine dinucleotide - reduced  (cytosol)
   Genes: BN843_RS10370 or BN843_RS11440

20. Acetyl Coenzyme A Synthetase, EC 6.2.1.1
   Acetate + ATP + Coenzyme A -> Acetyl-CoA + AMP + Diphosphate  (cytosol)
   Genes: BN843_RS09160

21. pyruvate dehydrogenase (dihydrolipoamide) reversible, EC 2.3.1.12
   S-Acetyldihydrolipoamide + Coenzyme A <-> Acetyl-CoA + dihydrolipoamide  (cytosol)
   Genes: BN843_RS05265

22. pyruvate dehydrogenase (dihydrolipoamide dehydrogenase), EC 1.8.1.4
   dihydrolipoamide + Nicotinamide adenine dinucleotide -> proton + lipoamide + Nicotinamide adenine dinucleotide - reduced  (cytosol)
   Genes: BN843_RS08035 or BN843_RS05270 or BN843_RS03070

23. Thiamin diphosphate carboxylase
   Acetaldehyde + Thiamine diphosphate <-> Hydroxy ethyl Thiamin diphosphate  (cytosol)
   Genes: BN843_RS00995

24. aldehyde dehydrogenase D glyceraldehyde NAD
   D-Glyceraldehyde + Water + Nicotinamide adenine dinucleotide -> D-glycerate + 2 proton + Nicotinamide adenine dinucleotide - reduced  (cytosol)
   Genes: BN843_RS11440 or BN843_RS10370

25. 6-phospho-beta-glucosidase, EC 3.2.1.86
   6-Phospho-beta-D-glucosyl-(1,4)-D-glucose + Water -> D-Glucose 6-phosphate + D-glucose  (cytosol)
   Genes: BN843_RS01385

26. aldose 1-epimerase (glucose), reversible, EC 5.1.3.3
   beta D-glucose <-> D-glucose  (cytosol)
   Genes: BN843_RS12615

27. Hexokinase (D-Glucose:ATP), EC 2.7.1.1, 2.7.1.2
   ATP + D-glucose -> ADP + D-Glucose 6-phosphate + proton  (cytosol)
   Genes: BN843_RS08180

28. Enolase, EC 4.2.1.11
   D-Glycerate 2-phosphate <-> Water + Phosphoenolpyruvate  (cytosol)
   Genes: 1305598.3.764_3.peg

29. Pyruvate Kinase, EC 2.7.1.40
   ADP + proton + Phosphoenolpyruvate -> ATP + Pyruvate  (cytosol)
   Genes: 1305598.3.1684_36.peg

30. L-Lactate Dehydrogenase, EC 1.1.1.27
   L-lactate + Nicotinamide adenine dinucleotide <-> proton + Nicotinamide adenine dinucleotide - reduced + Pyruvate  (cytosol)
   Genes: BN843_RS01250 or BN843_RS14050

31. fructose-1-phosphate kinase, EC 2.7.1.56
   ATP + D-Fructose 1-phosphate -> ADP + D-Fructose 1,6-bisphosphate + proton  (cytosol)
   Genes: BN843_RS03655 and BN843_RS11850

32. ATPD-glucose 6-phosphotransferase, EC 2.7.1.1
   ATP + beta D-glucose -> ADP + beta-D-glucose 6-phosphate + proton  (cytosol)
   Genes: BN843_RS08180

33. Phosphofructokinase, EC 2.7.1.11
   ATP + D-Tagatose 6-phosphate -> ADP + proton + D-Tagatose 1,6-biphosphate  (cytosol)
   Genes: (BN843_RS03655 and BN843_RS11850) or BN843_RS08965